# Cardiolipin Biosynthesis CL(i-12:0/i-19:0/a-25:0/a-25:0)[rac] (SMP0524877)

Organism: Mus musculus
Category: Metabolite Pathway / Metabolic

## Summary
Cardiolipin (CL) is an important component of the inner mitochondrial membrane where it constitutes about 20% of the total lipid composition. It is essential for the optimal function of numerous enzymes that are involved in mitochondrial energy metabolism (Wikipedia). Cardiolipin biosynthesis occurs mainly in the mitochondria, but there also exists an alternative synthesis route for CDP-diacylglycerol that takes place in the endoplasmic reticulum. This second route may supplement this pathway. All membrane-localized enzymes are coloured dark green in the image. First, dihydroxyacetone phosphate (or glycerone phosphate) from glycolysis is used by the cytosolic enzyme glycerol-3-phosphate dehydrogenase [NAD(+)] to synthesize sn-glycerol 3-phosphate. Second, the mitochondrial outer membrane enzyme glycerol-3-phosphate acyltransferase esterifies an acyl-group to the sn-1 position of sn-glycerol 3-phosphate to form 1-acyl-sn-glycerol 3-phosphate (lysophosphatidic acid or LPA). Third, the enzyme 1-acyl-sn-glycerol-3-phosphate acyltransferase converts LPA into phosphatidic acid (PA or 1,2-diacyl-sn-glycerol 3-phosphate) by esterifying an acyl-group to the sn-2 position of the glycerol backbone. PA is then transferred to the inner mitochondrial membrane to continue cardiolipin synthesis. Fourth, magnesium-dependent phosphatidate cytidylyltransferase catalyzes the conversion of PA into CDP-diacylglycerol. Fifth, CDP-diacylglycerol--glycerol-3-phosphate 3-phosphatidyltransferase synthesizes phosphatidylglycerophosphate (PGP). Sixth, phosphatidylglycerophosphatase and protein-tyrosine phosphatase dephosphorylates PGP to form phosphatidylglycerol (PG). Last, cardiolipin synthase catalyzes the synthesis of cardiolipin by transferring a phosphatidyl group from a second CDP-diacylglycerol to PG. It requires a divalent metal cation cofactor.

## References
PMID 3027100, PMID 3755721, PMID 3015943, PMID 1721057, PMID 16682971, PMID 16141072